Cardiolipin Biosynthesis CL(13:0/a-17:0/20:0/21:0) (SMP0196791)

Organism: Homo sapiens
Category: Metabolite Pathway / Metabolic

Description:
Cardiolipin (CL) is an important component of the inner mitochondrial membrane where it constitutes about 20% of the total lipid composition. It is essential for the optimal function of numerous enzymes that are involved in mitochondrial energy metabolism (Wikipedia). Cardiolipin biosynthesis occurs mainly in the mitochondria, but there also exists an alternative synthesis route for CDP-diacylglycerol that takes place in the endoplasmic reticulum. This second route may supplement this pathway. All membrane-localized enzymes are coloured dark green in the image. First, dihydroxyacetone phosphate (or glycerone phosphate) from glycolysis is used by the cytosolic enzyme glycerol-3-phosphate dehydrogenase [NAD(+)] to synthesize sn-glycerol 3-phosphate. Second, the mitochondrial outer membrane enzyme glycerol-3-phosphate acyltransferase esterifies an acyl-group to the sn-1 position of sn-glycerol 3-phosphate to form 1-acyl-sn-glycerol 3-phosphate (lysophosphatidic acid or LPA). Third, the enzyme 1-acyl-sn-glycerol-3-phosphate acyltransferase converts LPA into phosphatidic acid (PA or 1,2-diacyl-sn-glycerol 3-phosphate) by esterifying an acyl-group to the sn-2 position of the glycerol backbone. PA is then transferred to the inner mitochondrial membrane to continue cardiolipin synthesis. Fourth, magnesium-dependent phosphatidate cytidylyltransferase catalyzes the conversion of PA into CDP-diacylglycerol. Fifth, CDP-diacylglycerol--glycerol-3-phosphate 3-phosphatidyltransferase synthesizes phosphatidylglycerophosphate (PGP). Sixth, phosphatidylglycerophosphatase and protein-tyrosine phosphatase dephosphorylates PGP to form phosphatidylglycerol (PG). Last, cardiolipin synthase catalyzes the synthesis of cardiolipin by transferring a phosphatidyl group from a second CDP-diacylglycerol to PG. It requires a divalent metal cation cofactor.

References:
PMID 16678169, PMID 21173190, PMID 22409430, PMID 18238778, PMID 24549054, PMID 7772607, PMID 14702039, PMID 17974005